CFT073 (PaulineGHG/aucomana): methylphosphonate degradation I
Organism: an organism or community that the file does not name
3 reactions and 8 genes.

1. ATP:methylphosphonate 5-triphosphoribosyltransferase (RXN0-6732)
   methylphosphonate + ATP => α-D-ribose-1-methylphosphonate-5-triphosphate + adenine  (cytosol)
   Genes: (c5102) or (c5107)

2. RXN0-6734
   S-adenosyl-L-methionine + a reduced unknown two electron carrier + α-D-ribose-1-methylphosphonate 5-phosphate => 5-phospho-α-D-ribose 1,2-cyclic phosphate + methane + 5'-deoxyadenosine + H+ + L-methionine + an oxidized unknown electron carrier  (cytosol)
   Genes: (c5106) or (c5104) or (c5102) or (c5101) or (c5103) or (c5105) or (c5107)

3. phosphoribosyl 1,2-cyclic phosphodiesterase (RXN0-6710)
   5-phospho-α-D-ribose 1,2-cyclic phosphate + H2O => H+ + α-D-ribose 1,5-bisphosphate  (cytosol)
   Genes: c5098

Genes: c5098, c5102, c5107, c5106, c5104, c5101, c5103, c5105